Vitamin B6 metabolism in Escherichia coli DEC11C
Subsystem of AGORA2 Escherichia coli DEC11C, a genome-scale metabolic model of Escherichia coli DEC11C, version 2.01. It holds 15 reactions and 19 genes.

1. Erythrose 4-phosphate dehydrogenase (E4PD), EC 1.2.1.72
   D-Erythrose 4-phosphate + H2O + NAD+ ⇌ 4-Phospho-D-erythronate + 2 H+ + NADH  (cytosol)
   Genes: 868188.3.1717.peg

2. Erythronate 4-phosphate (4per) dehydrogenase (PERD), EC 1.1.1.290
   4-Phospho-D-erythronate + NAD+ ⇌ H+ + NADH + 2-Oxo-3-hydroxy-4-phosphobutanoate  (cytosol)
   Genes: 868188.3.2844_3.peg

3. O-Phospho-4-hydroxy-L-threonine:2-oxoglutarate aminotransferase (OHPBAT), EC 2.6.1.52
   L-glutamate + 2-Oxo-3-hydroxy-4-phosphobutanoate ⇌ 2-Oxoglutarate + O-Phospho-4-hydroxy-L-threonine  (cytosol)
   Genes: 868188.3.1040.peg

4. 4-Hydroxy-L-threonine synthase (4HTHRS), EC 4.2.3.1
   H2O + O-Phospho-4-hydroxy-L-threonine → 4-Hydroxy-L-threonine + phosphate  (cytosol)
   Genes: BD61_RS25385 or WP_000781067.1

5. NAD-dependent threonine 4-phosphate dehydrogenase (PHTHRDH), EC 1.1.1.262
   NAD+ + O-Phospho-4-hydroxy-L-threonine ⇌ 2-Amino-3-oxo-4-phosphonooxybutyrate + H+ + NADH  (cytosol)
   Genes: 868188.3.92_6.peg

6. 4-hydroxythreonine-4-phosphate dehydrogenase (AMOPBHL), EC 1.1.1.262
   2-Amino-3-oxo-4-phosphonooxybutyrate + H+ → 3-Amino-2-oxopropyl phosphate + CO2  (cytosol)
   Genes: BD61_RS25155 or WP_000241259.1

7. pyridoxine 5-phosphate synthase (PDX5PSYN), EC 2.6.99.2
   3-Amino-2-oxopropyl phosphate + 1-deoxy-D-xylulose 5-phosphate → 2 H2O + H+ + Pyridoxine 5-phosphate + phosphate  (cytosol)
   Genes: 868188.3.3140.peg

8. Pyridoxine 5-Phosphate Oxidase (PDX5PO), EC 1.4.3.5
   O2 + Pyridoxine 5-phosphate → Hydrogen peroxide + Pyridoxal 5-phosphate  (cytosol)
   Genes: 868188.3.1982.peg

9. Pyridoxal 5-Phosphate Phosphatase (PYDXPP), EC 3.1.3.74
   H2O + Pyridoxal 5-phosphate → phosphate + Pyridoxal  (cytosol)
   Genes: 868188.3.879_16.peg

10. Pyridoxal Kinase (PYDXK), EC 2.7.1.35
   ATP + Pyridoxal → ADP + H+ + Pyridoxal 5-phosphate  (cytosol)
   Genes: 868188.3.1980_11.peg or 868188.3.2928_11.peg

11. pyridoxine 5-phosphate oxidase (anaerboic (PDX5PO2), EC 1.4.3.5
   NAD+ + Pyridoxine 5-phosphate → H+ + NADH + Pyridoxal 5-phosphate  (cytosol)

12. 4-(phosphonooxy)threonine:NAD oxidoreductase (POTOR)
   NAD+ + O-Phospho-4-hydroxy-L-threonine ⇌ 3-Amino-2-oxopropyl phosphate + CO2 + NADH  (cytosol)
   Genes: WP_000241259.1 or BD61_RS25155

13. Pyridoxamine Kinase (PYDAMK), EC 2.7.1.35
   ATP + Pyridoxamine → ADP + H+ + Pyridoxamine 5-phosphate  (cytosol)
   Genes: (WP_000789751.1 or BD61_RS16715 or BD61_RS12395) or (WP_000241660.1 or BD61_RS25390)

14. Pyridoxamine 5-Phosphate Oxidase (PYAM5POr), EC 1.4.3.5
   H2O + O2 + Pyridoxamine 5-phosphate → Hydrogen peroxide + Ammonium + Pyridoxal 5-phosphate  (cytosol)
   Genes: BD61_RS16705

15. Pyridoxine Kinase (PYDXNK), EC 2.7.1.35
   ATP + Pyridoxine → ADP + H+ + Pyridoxine 5-phosphate  (cytosol)
   Genes: (BD61_RS12395 or BD61_RS16715 or WP_000789751.1) or (WP_000241660.1 or BD61_RS25390)

Genes: BD61_RS25385, WP_000781067.1, BD61_RS25155, WP_000241259.1, 868188.3.1717.peg, 868188.3.1040.peg, 868188.3.1982.peg, 868188.3.3140.peg, 868188.3.2844_3.peg, 868188.3.92_6.peg, BD61_RS16705, WP_000789751.1, BD61_RS16715, BD61_RS12395, WP_000241660.1, BD61_RS25390, 868188.3.1980_11.peg, 868188.3.2928_11.peg, 868188.3.879_16.peg